AGORA2 Salmonella enterica subsp enterica serovar Bareilly str 07 0873: Unassigned
Organism: Salmonella enterica subsp enterica serovar Bareilly str 07 0873
6 reactions and 15 genes.

- proton + Oxaloacetate -> Carbon dioxide + Pyruvate in the cytosol. Oxaloacetate Decarboxylase (EC 1.1.1.38, 1.1.1.40, 4.1.1.-, 4.1.1.3), encoded by (L091_RS0121680 or L091_RS0121780) or L091_RS0121785 or L091_RS0121795.
- ATP + proton + Propionate -> Propinol adenylate + Diphosphate in the cytosol. Propanoate:CoA ligase (AMP-forming) irreversible, encoded by WP_000083871.1 or L091_RS0101675.
- Propinol adenylate + Coenzyme A <-> AMP + proton + Propanoyl-CoA in the cytosol. Propinol Adenylate:Coa Ligase (AMP-Forming) Ec:6.2.1.17 Ec:6.2.1.1, encoded by L091_RS0101675 or WP_000083871.1.
- ATP + D-glycerate -> 3-Phospho-D-glycerate + ADP + proton in the cytosol. ATP:(R)-Glycerate 3-Phosphotransferase Ec:2.7.1.31, encoded by (WP_024155864.1 or WP_000706368.1 or L091_RS0116940 or L091_RS0123850 or WP_000706484.1 or L091_RS0118860) or (L091_RS0116665 or L091_RS0107545).
- Isocitrate + Nicotinamide adenine dinucleotide phosphate <-> oxalatosuccinate(3-) + proton + Nicotinamide adenine dinucleotide phosphate - reduced in the cytosol. Isocitrate:NADP+ Oxidoreductase (Decarboxylating) Ec:1.1.1.42, encoded by L091_RS0102125.
- oxalatosuccinate(3-) + proton -> 2-Oxoglutarate + Carbon dioxide in the cytosol. Oxalosuccinate:NADP+ Oxidoreductase (Decarboxylating) Ec:1.1.1.42, encoded by L091_RS0102125.

Genes: L091_RS0121680, L091_RS0121780, L091_RS0121785, L091_RS0121795, L091_RS0102125, L091_RS0101675, WP_000083871.1, WP_024155864.1, WP_000706368.1, L091_RS0116940, L091_RS0123850, WP_000706484.1, L091_RS0118860, L091_RS0116665, L091_RS0107545